A KEGG organism pathway
Organism: Acinetobacter baumannii TYTH-1 (Prokaryotes > Bacteria > other Gammaproteobacteria > Acinetobacter)
Projected from a reference pathway through KEGG orthologs, so not all of it need apply to this organism.

Reaction sequence 1
1. Phosphoenolpyruvate + CO2 => Oxaloacetate. Orthophosphate + Oxaloacetate <=> H2O + Phosphoenolpyruvate + CO2 (R00345, EC 4.1.1.31). Catalysed by phosphoenolpyruvate carboxylase: M3Q_192.
2. Oxaloacetate => (S)-Malate. (S)-Malate + NAD+ <=> Oxaloacetate + NADH + H+ (R00342, EC 1.1.1.37). Catalysed by malate dehydrogenase: M3Q_3453.

Reaction sequence 2 (genes listed for only part of it)
1. CO2 + D-Ribulose 1,5-bisphosphate => 3-Phospho-D-glycerate. Reaction R00024. No gene is listed for this step.
2. 3-Phospho-D-glycerate => 3-Phospho-D-glyceroyl phosphate. ATP + 3-Phospho-D-glycerate <=> ADP + 3-Phospho-D-glyceroyl phosphate (R01512, EC 2.7.2.3). Catalysed by phosphoglycerate kinase: M3Q_1942.
3. 3-Phospho-D-glyceroyl phosphate => D-Glyceraldehyde 3-phosphate. D-Glyceraldehyde 3-phosphate + Orthophosphate + NAD+ <=> 3-Phospho-D-glyceroyl phosphate + NADH + H+ (R01061, EC 1.2.1.12). Catalysed by glyceraldehyde 3-phosphate dehydrogenase (phosphorylating): M3Q_1532, M3Q_3013.
4. D-Glyceraldehyde 3-phosphate <=> Glycerone phosphate (R01015, EC 5.3.1.1). Catalysed by triosephosphate isomerase (TIM): M3Q_590.
5. D-Glyceraldehyde 3-phosphate + Glycerone phosphate => D-Fructose 1,6-bisphosphate. D-Fructose 1,6-bisphosphate <=> Glycerone phosphate + D-Glyceraldehyde 3-phosphate (R01068, EC 4.1.2.13). Catalysed by fructose-bisphosphate aldolase, class II: M3Q_1944.
6. D-Fructose 1,6-bisphosphate => D-Fructose 6-phosphate. D-Fructose 1,6-bisphosphate + H2O <=> D-Fructose 6-phosphate + Orthophosphate (R00762, EC 3.1.3.11). Catalysed by fructose-1,6-bisphosphatase I: M3Q_3072.
7. D-Fructose 6-phosphate + D-Glyceraldehyde 3-phosphate <=> D-Erythrose 4-phosphate + D-Xylulose 5-phosphate (R01067, EC 2.2.1.1). Catalysed by transketolase: M3Q_1268, M3Q_1269, M3Q_1917.
8. D-Erythrose 4-phosphate + Glycerone phosphate => Sedoheptulose 1,7-bisphosphate. Sedoheptulose 1,7-bisphosphate <=> Glycerone phosphate + D-Erythrose 4-phosphate (R01829, EC 4.1.2.13). Catalysed by fructose-bisphosphate aldolase, class II: M3Q_1944.
9. From the product of step 7: D-Erythrose 4-phosphate + D-Fructose 6-phosphate => Sedoheptulose 7-phosphate + D-Glyceraldehyde 3-phosphate. Sedoheptulose 7-phosphate + D-Glyceraldehyde 3-phosphate <=> D-Erythrose 4-phosphate + D-Fructose 6-phosphate (R08575, EC 2.2.1.2). Catalysed by transaldolase: M3Q_2508.
10. From the product of step 8: Sedoheptulose 1,7-bisphosphate => Sedoheptulose 7-phosphate. Reaction R01845. No gene is listed for this step.
11. Sedoheptulose 7-phosphate + D-Glyceraldehyde 3-phosphate <=> D-Ribose 5-phosphate + D-Xylulose 5-phosphate (R01641, EC 2.2.1.1). Catalysed by transketolase: M3Q_1268, M3Q_1269, M3Q_1917.
12. D-Ribose 5-phosphate <=> D-Ribulose 5-phosphate (R01056, EC 5.3.1.6). Catalysed by ribose 5-phosphate isomerase A: M3Q_2373.
13. From the product of step 11: D-Xylulose 5-phosphate => D-Ribulose 5-phosphate. D-Ribulose 5-phosphate <=> D-Xylulose 5-phosphate (R01529, EC 5.1.3.1). Catalysed by ribulose-phosphate 3-epimerase: M3Q_894.
14. D-Ribulose 5-phosphate => D-Ribulose 1,5-bisphosphate. Reaction R01523. No gene is listed for this step.

Further reactions
(S)-Malate <=> Pyruvate + CO2. (S)-Malate + NADP+ <=> Pyruvate + CO2 + NADPH + H+ (R00216, EC 1.1.1.40). Catalysed by malate dehydrogenase (oxaloacetate-decarboxylating)(NADP+): M3Q_2806.

Name of this pathway: Carbon fixation in photosynthetic organisms - Acinetobacter baumannii TYTH-1
KEGG pathway abh00710
Class: Metabolism > Energy metabolism

Modules complete in this genome
CAM (Crassulacean acid metabolism), dark (M00168)
